Pathway: Microbial metabolism in diverse environments - Sinorhizobium meliloti GR4 (part 1 of 3)
KEGG pathway smeg01120
Organism: Sinorhizobium meliloti GR4 (Prokaryotes > Bacteria > Alphaproteobacteria > Sinorhizobium)
The steps and any description are KEGG's general ones. This genome's genes are matched to them by orthology.
Class: Pathway map

Reductive pentose phosphate cycle (Calvin cycle) (module M00165, complete in this genome):
(1) CO2 + D-Ribulose 1,5-bisphosphate <=> 3-Phospho-D-glycerate. D-Ribulose 1,5-bisphosphate + CO2 + H2O <=> 2 3-Phospho-D-glycerate (R00024, EC 4.1.1.39). Catalysed by ribulose-bisphosphate carboxylase large chain: C770_GR4pD1397; ribulose-bisphosphate carboxylase small chain: C770_GR4pD1398.
(2) 3-Phospho-D-glycerate <=> 3-Phospho-D-glyceroyl phosphate. ATP + 3-Phospho-D-glycerate <=> ADP + 3-Phospho-D-glyceroyl phosphate (R01512, EC 2.7.2.3). Catalysed by phosphoglycerate kinase: C770_GR4Chr2891.
(3) 3-Phospho-D-glyceroyl phosphate <=> D-Glyceraldehyde 3-phosphate. D-Glyceraldehyde 3-phosphate + Orthophosphate + NAD+ <=> 3-Phospho-D-glyceroyl phosphate + NADH + H+ (R01061, EC 1.2.1.12). Catalysed by glyceraldehyde 3-phosphate dehydrogenase (phosphorylating): C770_GR4Chr2889.
(4) D-Glyceraldehyde 3-phosphate <=> Glycerone phosphate (R01015, EC 5.3.1.1). Catalysed by triosephosphate isomerase (TIM): C770_GR4Chr1458.
(5) D-Glyceraldehyde 3-phosphate + Glycerone phosphate <=> D-Fructose 1,6-bisphosphate. D-Fructose 1,6-bisphosphate <=> Glycerone phosphate + D-Glyceraldehyde 3-phosphate (R01068, EC 4.1.2.13). Catalysed by fructose-bisphosphate aldolase, class I: C770_GR4Chr2892; fructose-bisphosphate aldolase, class II: C770_GR4pD0719, C770_GR4pD1396.
(6) D-Fructose 1,6-bisphosphate <=> D-Fructose 6-phosphate. D-Fructose 1,6-bisphosphate + H2O <=> D-Fructose 6-phosphate + Orthophosphate (R00762, EC 3.1.3.11). Catalysed by fructose-1,6-bisphosphatase I: C770_GR4pD1393.
(7) D-Fructose 6-phosphate + D-Glyceraldehyde 3-phosphate <=> D-Erythrose 4-phosphate + D-Xylulose 5-phosphate (R01067, EC 2.2.1.1). Catalysed by transketolase: C770_GR4Chr1739, C770_GR4Chr1740, C770_GR4Chr2671, C770_GR4Chr2888, C770_GR4pD1395.
(8) D-Erythrose 4-phosphate + Glycerone phosphate <=> Sedoheptulose 1,7-bisphosphate. Sedoheptulose 1,7-bisphosphate <=> Glycerone phosphate + D-Erythrose 4-phosphate (R01829, EC 4.1.2.13). Catalysed by fructose-bisphosphate aldolase, class I: C770_GR4Chr2892; fructose-bisphosphate aldolase, class II: C770_GR4pD0719, C770_GR4pD1396.
(9) From the product of step 7: D-Erythrose 4-phosphate + D-Fructose 6-phosphate <=> Sedoheptulose 7-phosphate + D-Glyceraldehyde 3-phosphate. Sedoheptulose 7-phosphate + D-Glyceraldehyde 3-phosphate <=> D-Erythrose 4-phosphate + D-Fructose 6-phosphate (R08575, EC 2.2.1.2). Catalysed by transaldolase: C770_GR4Chr3177.
(10) From the product of step 8: Sedoheptulose 1,7-bisphosphate <=> Sedoheptulose 7-phosphate. Reaction R01845. No gene is listed for this step.
(11) Sedoheptulose 7-phosphate + D-Glyceraldehyde 3-phosphate <=> D-Ribose 5-phosphate + D-Xylulose 5-phosphate (R01641, EC 2.2.1.1). Catalysed by transketolase: C770_GR4Chr1739, C770_GR4Chr1740, C770_GR4Chr2671, C770_GR4Chr2888, C770_GR4pD1395.
(12) D-Ribose 5-phosphate <=> D-Ribulose 5-phosphate (R01056, EC 5.3.1.6). Catalysed by ribose 5-phosphate isomerase A: C770_GR4Chr1911; ribose 5-phosphate isomerase B: C770_GR4pD1231.
(13) From the product of step 11: D-Xylulose 5-phosphate <=> D-Ribulose 5-phosphate. D-Ribulose 5-phosphate <=> D-Xylulose 5-phosphate (R01529, EC 5.1.3.1). Catalysed by ribulose-phosphate 3-epimerase: C770_GR4Chr1807, C770_GR4pD1400.
(14) D-Ribulose 5-phosphate <=> D-Ribulose 1,5-bisphosphate. ATP + D-Ribulose 5-phosphate <=> ADP + D-Ribulose 1,5-bisphosphate (R01523, EC 2.7.1.19). Catalysed by phosphoribulokinase: C770_GR4pD1394.

Pentose phosphate pathway (Pentose phosphate cycle) (module M00004, complete in this genome):
(1) beta-D-Glucose 6-phosphate <=> D-Glucono-1,5-lactone 6-phosphate. beta-D-Glucose 6-phosphate + NADP+ <=> D-Glucono-1,5-lactone 6-phosphate + NADPH + H+ (R02736, EC 1.1.1.363, 1.1.1.49). Catalysed by glucose-6-phosphate 1-dehydrogenase: C770_GR4Chr0692. Alternatively: beta-D-Glucose 6-phosphate + NAD+ <=> D-Glucono-1,5-lactone 6-phosphate + NADH + H+ (R10907, EC 1.1.1.363). Catalysed by glucose-6-phosphate 1-dehydrogenase: C770_GR4Chr0692.
(2) D-Glucono-1,5-lactone 6-phosphate <=> 6-Phospho-D-gluconate. D-Glucono-1,5-lactone 6-phosphate + H2O <=> 6-Phospho-D-gluconate (R02035, EC 3.1.1.31). Catalysed by 6-phosphogluconolactonase: C770_GR4Chr0691.
(3) 6-Phospho-D-gluconate <=> D-Ribulose 5-phosphate. 6-Phospho-D-gluconate + NADP+ <=> D-Ribulose 5-phosphate + CO2 + NADPH + H+ (R01528, EC 1.1.1.44). Catalysed by 6-phosphogluconate dehydrogenase: C770_GR4Chr1986. Alternatively: 6-Phospho-D-gluconate + NAD+ <=> D-Ribulose 5-phosphate + CO2 + NADH + H+ (R10221, EC 1.1.1.343). Catalysed by 6-phosphogluconate dehydrogenase: C770_GR4Chr1986.
(4) D-Ribulose 5-phosphate <=> D-Xylulose 5-phosphate. Reaction R01529 (C770_GR4Chr1807, C770_GR4pD1400), as in step 13 of module M00165.
(5) From the product of step 3: D-Ribulose 5-phosphate <=> D-Ribose 5-phosphate. Reaction R01056 (C770_GR4Chr1911, C770_GR4pD1231), as in step 12 of module M00165.
(6) D-Ribose 5-phosphate + D-Xylulose 5-phosphate <=> Sedoheptulose 7-phosphate + D-Glyceraldehyde 3-phosphate. Reaction R01641 (C770_GR4Chr1739, C770_GR4Chr1740, C770_GR4Chr2671, C770_GR4Chr2888, C770_GR4pD1395), as in step 11 of module M00165.
(7) Sedoheptulose 7-phosphate + D-Glyceraldehyde 3-phosphate <=> D-Erythrose 4-phosphate + D-Fructose 6-phosphate. Reaction R08575 (C770_GR4Chr3177), as in step 9 of module M00165.
(8) D-Erythrose 4-phosphate + D-Xylulose 5-phosphate <=> D-Fructose 6-phosphate + D-Glyceraldehyde 3-phosphate. Reaction R01067 (C770_GR4Chr1739, C770_GR4Chr1740, C770_GR4Chr2671, C770_GR4Chr2888, C770_GR4pD1395), as in step 7 of module M00165.
(9) D-Fructose 6-phosphate <=> alpha-D-Glucose 6-phosphate. alpha-D-Glucose 6-phosphate <=> D-Fructose 6-phosphate (R13199, EC 5.3.1.9). Catalysed by glucose-6-phosphate isomerase: C770_GR4Chr0493; glucose-6-phosphate isomerase, archaeal: C770_GR4Chr2655, C770_GR4pD0440.
(10) alpha-D-Glucose 6-phosphate <=> beta-D-Glucose 6-phosphate (R02739, EC 5.3.1.9). Catalysed by glucose-6-phosphate isomerase: C770_GR4Chr0493; glucose-6-phosphate isomerase, archaeal: C770_GR4Chr2655, C770_GR4pD0440.

Denitrification, nitrate => nitrogen (module M00529, complete in this genome):
(1) Nitrate <=> Nitrite. Nitrite + Acceptor + H2O <=> Nitrate + Reduced acceptor (R00798, EC 1.7.99.-). Catalysed by assimilatory nitrate reductase catalytic subunit: C770_GR4pD0478; nitrate reductase (cytochrome): C770_GR4pC0720; nitrate reductase (cytochrome), electron transfer subunit: C770_GR4pC0721.
  Alternative to step 1: Nitrate => Nitrite. 2 Ferrocytochrome + Nitrate <=> 2 Ferricytochrome + Nitrite + H2O (R03071, EC 1.9.6.1). Catalysed by nitrate reductase (cytochrome): C770_GR4pC0720.
(2) Nitrite <=> Nitric oxide. Nitric oxide + H2O + Ferricytochrome c <=> Nitrite + Ferrocytochrome c + H+ (R00783, EC 1.7.2.1). Catalysed by nitrite reductase (NO-forming): C770_GR4pC0713. Alternatively: Nitric oxide + H2O + Oxidized azurin <=> Nitrite + Reduced azurin + H+ (R00785, EC 1.7.2.1). Catalysed by nitrite reductase (NO-forming): C770_GR4pC0713.
(3) Nitric oxide <=> Nitrous oxide. 2 Nitric oxide + 2 Ferrocytochrome c + 2 H+ <=> Nitrous oxide + 2 Ferricytochrome c + H2O (R00294, EC 1.7.2.5). Catalysed by nitric oxide reductase subunit C: C770_GR4pC0698; nitric oxide reductase subunit B: C770_GR4pC0699.
(4) Nitrous oxide <=> Nitrogen. Nitrogen + 2 Ferricytochrome c + H2O <=> Nitrous oxide + 2 Ferrocytochrome c + 2 H+ (R02804, EC 1.7.2.4). Catalysed by nitrous-oxide reductase: C770_GR4pC0751.

Entner-Doudoroff pathway, glucose-6P => glyceraldehyde-3P + pyruvate (module M00008, complete in this genome):
(1) beta-D-Glucose 6-phosphate <=> D-Glucono-1,5-lactone 6-phosphate. Reaction R02736 (C770_GR4Chr0692), as in step 1 of module M00004.
(2) D-Glucono-1,5-lactone 6-phosphate <=> 6-Phospho-D-gluconate. Reaction R02035 (C770_GR4Chr0691), as in step 2 of module M00004.
(3) 6-Phospho-D-gluconate <=> 2-Dehydro-3-deoxy-6-phospho-D-gluconate. 6-Phospho-D-gluconate <=> 2-Dehydro-3-deoxy-6-phospho-D-gluconate + H2O (R02036, EC 4.2.1.12). Catalysed by phosphogluconate dehydratase: C770_GR4Chr0690.
(4) 2-Dehydro-3-deoxy-6-phospho-D-gluconate <=> D-Glyceraldehyde 3-phosphate + Pyruvate (R05605, EC 4.1.2.14). Catalysed by 2-dehydro-3-deoxyphosphogluconate aldolase / (4S)-4-hydroxy-2-oxoglutarate aldolase: C770_GR4Chr2656, C770_GR4Chr3012.

Ectoine degradation, ectoine => aspartate (module M00919, complete in this genome):
(1) Ectoine <=> N(alpha)-Acetyl-L-2,4-diaminobutyrate. Ectoine + H2O <=> N(alpha)-Acetyl-L-2,4-diaminobutyrate (R09800, EC 3.5.4.44). Catalysed by ectoine hydrolase: C770_GR4pD1177.
(2) N(alpha)-Acetyl-L-2,4-diaminobutyrate <=> L-2,4-Diaminobutanoate. N(alpha)-Acetyl-L-2,4-diaminobutyrate + H2O <=> L-2,4-Diaminobutanoate + Acetate (R09801, EC 3.5.1.125). Catalysed by N2-acetyl-L-2,4-diaminobutanoate deacetylase: C770_GR4pD1176.
(3) L-2,4-Diaminobutanoate <=> L-Aspartate 4-semialdehyde. L-Glutamate + L-Aspartate 4-semialdehyde <=> 2-Oxoglutarate + L-2,4-Diaminobutanoate (R06977, EC 2.6.1.76). Catalysed by diaminobutyrate-2-oxoglutarate transaminase: C770_GR4pC0043; L-2,4-diaminobutyrate transaminase: C770_GR4pD1188.
(4) L-Aspartate 4-semialdehyde <=> L-Aspartate. L-Aspartate 4-semialdehyde + NAD+ + H2O <=> L-Aspartate + NADH + H+ (R09805, EC 1.2.1.-). Catalysed by aspartate-semialdehyde dehydrogenase: C770_GR4pD1187.

Assimilatory nitrate reduction, nitrate => ammonia (module M00531, complete in this genome):
(1) Nitrate <=> Nitrite. Reaction R00798 (C770_GR4pD0478, C770_GR4pC0720, C770_GR4pC0721), as in step 1 of module M00529.
(2) Nitrite <=> Ammonia. Ammonia + 3 NAD+ + 2 H2O <=> Nitrite + 3 NADH + 3 H+ (R00787, EC 1.7.1.4). Catalysed by nitrite reductase [NAD(P)H] small subunit: C770_GR4pD0479; nitrite reductase [NAD(P)H] large subunit: C770_GR4pD0480. Alternatively: Ammonia + 3 NADP+ + 2 H2O <=> Nitrite + 3 NADPH + 3 H+ (R00789, EC 1.7.1.4). Catalysed by nitrite reductase [NAD(P)H] small subunit: C770_GR4pD0479; nitrite reductase [NAD(P)H] large subunit: C770_GR4pD0480.

Phosphate acetyltransferase-acetate kinase pathway, acetyl-CoA => acetate (module M00579, complete in this genome):
(1) Acetyl-CoA <=> Acetyl phosphate. Acetyl-CoA + Orthophosphate <=> CoA + Acetyl phosphate (R00230, EC 2.3.1.8). Catalysed by phosphate acetyltransferase: C770_GR4pC1175, C770_GR4pD0613.
(2) Acetyl phosphate <=> Acetate. ATP + Acetate <=> ADP + Acetyl phosphate (R00315, EC 2.7.2.1). Catalysed by acetate kinase: C770_GR4pC1174, C770_GR4pD0727.

CAM (Crassulacean acid metabolism), light (module M00169, complete in this genome):
(1) (S)-Malate <=> Pyruvate + CO2. (S)-Malate + NADP+ <=> Pyruvate + CO2 + NADPH + H+ (R00216, EC 1.1.1.40). Catalysed by malate dehydrogenase (oxaloacetate-decarboxylating)(NADP+): C770_GR4Chr0403, C770_GR4Chr1892.
(2) Pyruvate <=> Phosphoenolpyruvate. ATP + Pyruvate + Orthophosphate <=> AMP + Phosphoenolpyruvate + Diphosphate (R00206, EC 2.7.9.1). Catalysed by pyruvate, orthophosphate dikinase: C770_GR4Chr0932.

Reductive citrate cycle (Arnon-Buchanan cycle) (module M00173, partly present):
(1) Acetyl-CoA <=> Pyruvate. Reaction R01196 or R10866. No gene is listed for this step.
(2) Pyruvate <=> Phosphoenolpyruvate. Reaction R00206 (C770_GR4Chr0932), as in step 2 of module M00169.
(3) Phosphoenolpyruvate <=> Oxaloacetate. Reaction R00345. No gene is listed for this step.
  Alternative to steps 2-3: Pyruvate <=> Oxaloacetate. ATP + Pyruvate + HCO3- <=> ADP + Orthophosphate + Oxaloacetate (R00344, EC 6.4.1.1). Catalysed by pyruvate carboxylase: C770_GR4Chr3371.
(4) Oxaloacetate <=> (S)-Malate. (S)-Malate + NAD+ <=> Oxaloacetate + NADH + H+ (R00342, EC 1.1.1.37). Catalysed by malate dehydrogenase: C770_GR4Chr3193.
(5) (S)-Malate <=> Fumarate. (S)-Malate <=> Fumarate + H2O (R01082, EC 4.2.1.2). Catalysed by fumarate hydratase, class II: C770_GR4Chr1914.
(6) Fumarate <=> Succinate. Quinone + Succinate <=> Hydroquinone + Fumarate (R02164, EC 1.3.5.1). Catalysed by succinate dehydrogenase flavoprotein subunit: C770_GR4Chr3207; succinate dehydrogenase iron-sulfur subunit: C770_GR4Chr3206; succinate dehydrogenase cytochrome b subunit: C770_GR4Chr3209; succinate dehydrogenase membrane anchor subunit: C770_GR4Chr3208.
(7) Succinate <=> Succinyl-CoA. ATP + Succinate + CoA <=> ADP + Orthophosphate + Succinyl-CoA (R00405, EC 6.2.1.5). Catalysed by succinyl-CoA synthetase alpha subunit: C770_GR4Chr3191; succinyl-CoA synthetase beta subunit: C770_GR4Chr3192.
(8) Succinyl-CoA <=> 2-Oxoglutarate. Reaction R01197. No gene is listed for this step.
(9) 2-Oxoglutarate <=> Isocitrate. Isocitrate + NADP+ <=> 2-Oxoglutarate + CO2 + NADPH + H+ (R00267, EC 1.1.1.42). Catalysed by isocitrate dehydrogenase: C770_GR4Chr1843.
(10) Isocitrate <=> cis-Aconitate. Isocitrate <=> cis-Aconitate + H2O (R01900, EC 4.2.1.3). Catalysed by aconitate hydratase A / 2-methylisocitrate dehydratase: C770_GR4Chr3322, C770_GR4pC0287.
(11) cis-Aconitate <=> Citrate. Citrate <=> cis-Aconitate + H2O (R01325, EC 4.2.1.3). Catalysed by aconitate hydratase A / 2-methylisocitrate dehydratase: C770_GR4Chr3322, C770_GR4pC0287.
(12) Citrate <=> (3S)-Citryl-CoA. Reaction R01322. No gene is listed for this step.
(13) (3S)-Citryl-CoA <=> Oxaloacetate + Acetyl-CoA. Reaction R00354. No gene is listed for this step.

Phenylacetate degradation, phenylaxetate => acetyl-CoA/succinyl-CoA (module M00878, partly present):
(1) Phenylacetic acid <=> Phenylacetyl-CoA. Reaction R02539. No gene is listed for this step.
(2) Phenylacetyl-CoA <=> 2-(1,2-Epoxy-1,2-dihydrophenyl)acetyl-CoA. Phenylacetyl-CoA + Oxygen + NADPH + H+ <=> 2-(1,2-Epoxy-1,2-dihydrophenyl)acetyl-CoA + H2O + NADP+ (R09838, EC 1.14.13.149). Catalysed by ring-1,2-phenylacetyl-CoA epoxidase subunit PaaA: C770_GR4pD0063; ring-1,2-phenylacetyl-CoA epoxidase subunit PaaB: C770_GR4pD0064; ring-1,2-phenylacetyl-CoA epoxidase subunit PaaC: C770_GR4pD0065; ring-1,2-phenylacetyl-CoA epoxidase subunit PaaD: C770_GR4pD0066; ring-1,2-phenylacetyl-CoA epoxidase subunit PaaE: C770_GR4pD0067.
(3) 2-(1,2-Epoxy-1,2-dihydrophenyl)acetyl-CoA <=> 2-Oxepin-2(3H)-ylideneacetyl-CoA (R09837, EC 5.3.3.18). Catalysed by 2-(1,2-epoxy-1,2-dihydrophenyl)acetyl-CoA isomerase: C770_GR4pD0070.
(4) 2-Oxepin-2(3H)-ylideneacetyl-CoA <=> 3-Oxo-5,6-dehydrosuberyl-CoA semialdehyde. 2-Oxepin-2(3H)-ylideneacetyl-CoA + H2O <=> 3-Oxo-5,6-dehydrosuberyl-CoA semialdehyde (R09836, EC 3.3.2.12). Catalysed by oxepin-CoA hydrolase / 3-oxo-5,6-dehydrosuberyl-CoA semialdehyde dehydrogenase: C770_GR4pD0068.
(5) 3-Oxo-5,6-dehydrosuberyl-CoA semialdehyde <=> 3-Oxo-5,6-dehydrosuberyl-CoA. 3-Oxo-5,6-dehydrosuberyl-CoA semialdehyde + NADP+ + H2O <=> 3-Oxo-5,6-dehydrosuberyl-CoA + NADPH + H+ (R09820, EC 1.2.1.91). Catalysed by oxepin-CoA hydrolase / 3-oxo-5,6-dehydrosuberyl-CoA semialdehyde dehydrogenase: C770_GR4pD0068.
(6) 3-Oxo-5,6-dehydrosuberyl-CoA <=> 5-Carboxy-2-pentenoyl-CoA. 3-Oxo-5,6-dehydrosuberyl-CoA + CoA <=> 5-Carboxy-2-pentenoyl-CoA + Acetyl-CoA (R09839, EC 2.3.1.223). Catalysed by 2-(1,2-epoxy-1,2-dihydrophenyl)acetyl-CoA isomerase: C770_GR4pD0070.
(7) 5-Carboxy-2-pentenoyl-CoA <=> (3S)-3-Hydroxyadipyl-CoA. 5-Carboxy-2-pentenoyl-CoA + H2O <=> (3S)-3-Hydroxyadipyl-CoA (R06942, EC 4.2.1.17). Catalysed by enoyl-CoA hydratase: C770_GR4Chr0375; 3-hydroxyacyl-CoA dehydrogenase / enoyl-CoA hydratase / 3-hydroxybutyryl-CoA epimerase: C770_GR4Chr0529.
(8) (3S)-3-Hydroxyadipyl-CoA <=> 3-Oxoadipyl-CoA. (3S)-3-Hydroxyadipyl-CoA + NAD+ <=> 3-Oxoadipyl-CoA + NADH + H+ (R06941, EC 1.1.1.157, 1.1.1.35). Catalysed by 3-hydroxybutyryl-CoA dehydrogenase: C770_GR4Chr2757; 3-hydroxyacyl-CoA dehydrogenase / enoyl-CoA hydratase / 3-hydroxybutyryl-CoA epimerase: C770_GR4Chr0529.
(9) 3-Oxoadipyl-CoA <=> Succinyl-CoA. Succinyl-CoA + Acetyl-CoA <=> CoA + 3-Oxoadipyl-CoA (R00829, EC 2.3.1.174). Catalysed by 3-oxoadipyl-CoA thiolase: C770_GR4pD0123.

Formaldehyde assimilation, serine pathway (module M00346, partly present):
(1) Glycine <=> L-Serine. 5,10-Methylenetetrahydrofolate + Glycine + H2O <=> Tetrahydrofolate + L-Serine (R00945, EC 2.1.2.1). Catalysed by glycine hydroxymethyltransferase: C770_GR4Chr1220.
(2) L-Serine <=> Hydroxypyruvate. L-Serine + Glyoxylate <=> Hydroxypyruvate + Glycine (R00588, EC 2.6.1.45). Catalysed by alanine-glyoxylate transaminase / serine-glyoxylate transaminase / serine-pyruvate transaminase: C770_GR4pC0561.
(3) Hydroxypyruvate <=> D-Glycerate. D-Glycerate + NAD+ <=> Hydroxypyruvate + NADH + H+ (R01388, EC 1.1.1.26, 1.1.1.81). Catalysed by glyoxylate reductase: C770_GR4Chr0177; glyoxylate/hydroxypyruvate reductase: C770_GR4Chr0158, C770_GR4pC0384.
(4) D-Glycerate <=> 2-Phospho-D-glycerate. D-Glycerate + ATP <=> 2-Phospho-D-glycerate + ADP (R08572, EC 2.7.1.165). Catalysed by glycerate 2-kinase: C770_GR4Chr3386, C770_GR4pC0610, C770_GR4pD0231.
(5) 2-Phospho-D-glycerate <=> Phosphoenolpyruvate. 2-Phospho-D-glycerate <=> Phosphoenolpyruvate + H2O (R00658, EC 4.2.1.11). Catalysed by enolase 1/2/3: C770_GR4Chr1463.
(6) Phosphoenolpyruvate <=> Oxaloacetate. Reaction R00345. No gene is listed for this step.
(7) Oxaloacetate <=> (S)-Malate. Reaction R00342 (C770_GR4Chr3193), as in step 4 of module M00173.
(8) (S)-Malate <=> L-Malyl-CoA. Reaction R01256. No gene is listed for this step.
(9) L-Malyl-CoA <=> Glyoxylate. Reaction R00473. No gene is listed for this step.
(10) Glyoxylate <=> Glycine. Reaction R00588 (C770_GR4pC0561), as in step 2 of module M00346.

F420 biosynthesis, archaea (module M00378, partly present):
(1) 5-Amino-6-(1-D-ribitylamino)uracil <=> 5-Amino-5-(4-hydroxybenzyl)-6-(D-ribitylimino)-5,6-dihydrouracil. 5-Amino-6-(1-D-ribitylamino)uracil + L-Tyrosine + S-Adenosyl-L-methionine <=> 5-Amino-5-(4-hydroxybenzyl)-6-(D-ribitylimino)-5,6-dihydrouracil + Iminoglycine + L-Methionine + 5'-Deoxyadenosine (R12161, EC 2.5.1.147). Catalysed by FO synthase: C770_GR4pC0061.
(2) 5-Amino-5-(4-hydroxybenzyl)-6-(D-ribitylimino)-5,6-dihydrouracil <=> 7,8-Didemethyl-8-hydroxy-5-deazariboflavin. 5-Amino-5-(4-hydroxybenzyl)-6-(D-ribitylimino)-5,6-dihydrouracil + S-Adenosyl-L-methionine <=> 7,8-Didemethyl-8-hydroxy-5-deazariboflavin + Ammonia + L-Methionine + 5'-Deoxyadenosine (R12162, EC 4.3.1.32). Catalysed by FO synthase: C770_GR4pC0061.
(3) New starting compound: (2S)-2-Phospholactate <=> (2S)-Lactyl-2-diphospho-5'-guanosine. (2S)-2-Phospholactate + GTP <=> (2S)-Lactyl-2-diphospho-5'-guanosine + Diphosphate (R09397, EC 2.7.7.68). Catalysed by 2-phospho-L-lactate/phosphoenolpyruvate guanylyltransferase: C770_GR4pC0060.
(4) (2S)-Lactyl-2-diphospho-5'-guanosine + 7,8-Didemethyl-8-hydroxy-5-deazariboflavin <=> Coenzyme F420-0. 7,8-Didemethyl-8-hydroxy-5-deazariboflavin + (2S)-Lactyl-2-diphospho-5'-guanosine <=> Coenzyme F420-0 + GMP (R09398, EC 2.7.8.28). Catalysed by LPPG:FO 2-phospho-L-lactate transferase: C770_GR4pC0059.
(5) Coenzyme F420-0 <=> Coenzyme F420-1. Coenzyme F420-0 + GTP + L-Glutamate <=> Coenzyme F420-1 + GDP + Orthophosphate (R09399, EC 6.3.2.31). Catalysed by coenzyme F420-0:L-glutamate ligase / coenzyme F420-1:gamma-L-glutamate ligase: C770_GR4pC0058.
(6) Coenzyme F420-1 <=> Coenzyme F420. Coenzyme F420-1 + GTP + L-Glutamate <=> Coenzyme F420 + GDP + Orthophosphate (R09400, EC 6.3.2.34). Catalysed by coenzyme F420-0:L-glutamate ligase / coenzyme F420-1:gamma-L-glutamate ligase: C770_GR4pC0058.

Assimilatory sulfate reduction, sulfate => H2S (module M00176, partly present):
(1) Sulfate <=> Adenylyl sulfate. ATP + Sulfate <=> Diphosphate + Adenylyl sulfate (R00529, EC 2.7.7.4). Catalysed by bifunctional enzyme CysN/CysC: C770_GR4pC1009, C770_GR4pD0848; sulfate adenylyltransferase subunit 1: C770_GR4Chr0944; sulfate adenylyltransferase subunit 2: C770_GR4Chr0945, C770_GR4pC1010, C770_GR4pD0849.
(2) Adenylyl sulfate <=> 3'-Phosphoadenylyl sulfate. ATP + Adenylyl sulfate <=> ADP + 3'-Phosphoadenylyl sulfate (R00509, EC 2.7.1.25). Catalysed by bifunctional enzyme CysN/CysC: C770_GR4pC1009, C770_GR4pD0848.
(3) 3'-Phosphoadenylyl sulfate <=> Sulfite. Thioredoxin + 3'-Phosphoadenylyl sulfate <=> Thioredoxin disulfide + Sulfite + Adenosine 3',5'-bisphosphate (R02021, EC 1.8.4.8). Catalysed by phosphoadenosine phosphosulfate reductase: C770_GR4Chr0946.
(4) Sulfite <=> Hydrogen sulfide. Hydrogen sulfide + 3 NADP+ + 3 H2O <=> Sulfite + 3 NADPH + 3 H+ (R00858, EC 1.8.1.2). Catalysed by sulfite reductase (NADPH) hemoprotein beta-component: C770_GR4Chr1490.

Ectoine biosynthesis, aspartate => ectoine (module M00033, partly present):
(1) L-Aspartate <=> 4-Phospho-L-aspartate. ATP + L-Aspartate <=> ADP + 4-Phospho-L-aspartate (R00480, EC 2.7.2.4). Catalysed by aspartate kinase: C770_GR4Chr2724.
(2) 4-Phospho-L-aspartate <=> L-Aspartate 4-semialdehyde. L-Aspartate 4-semialdehyde + Orthophosphate + NADP+ <=> 4-Phospho-L-aspartate + NADPH + H+ (R02291, EC 1.2.1.11). Catalysed by aspartate-semialdehyde dehydrogenase: C770_GR4Chr3407.
(3) L-Aspartate 4-semialdehyde <=> L-2,4-Diaminobutanoate. Reaction R06977 (C770_GR4pC0043, C770_GR4pD1188), as in step 3 of module M00919.
(4) L-2,4-Diaminobutanoate <=> N(gamma)-Acetyldiaminobutyrate. Reaction R06978. No gene is listed for this step.
(5) N(gamma)-Acetyldiaminobutyrate <=> Ectoine. Reaction R06979. No gene is listed for this step.

Galacturonate degradation, bacteria, galacturonate => pyruvate + glyceraldehyde-3P (module M00631, partly present):
(1) D-Galacturonate <=> D-Tagaturonate (R01983, EC 5.3.1.12). Catalysed by glucuronate isomerase: C770_GR4pD0651.
(2) D-Tagaturonate <=> D-Altronate. Reaction R02555. No gene is listed for this step.
(3) D-Altronate <=> 2-Dehydro-3-deoxy-D-gluconate. Reaction R01540. No gene is listed for this step.
(4) 2-Dehydro-3-deoxy-D-gluconate <=> 2-Dehydro-3-deoxy-6-phospho-D-gluconate. ATP + 2-Dehydro-3-deoxy-D-gluconate <=> ADP + 2-Dehydro-3-deoxy-6-phospho-D-gluconate (R01541, EC 2.7.1.45). Catalysed by 2-dehydro-3-deoxygluconokinase: C770_GR4Chr2510.
(5) 2-Dehydro-3-deoxy-6-phospho-D-gluconate <=> Pyruvate + D-Glyceraldehyde 3-phosphate. Reaction R05605 (C770_GR4Chr2656, C770_GR4Chr3012), as in step 4 of module M00008.

Further reactions:
  Acetyl-CoA <=> Malonyl-CoA. ATP + Acetyl-CoA + HCO3- <=> ADP + Orthophosphate + Malonyl-CoA (R00742, EC 6.4.1.2). Catalysed by acetyl-CoA carboxylase, biotin carboxylase subunit: C770_GR4Chr1334; acetyl-CoA carboxylase carboxyl transferase subunit alpha: C770_GR4Chr2794; acetyl-CoA carboxylase carboxyl transferase subunit beta: C770_GR4Chr0030; acetyl-CoA carboxylase biotin carboxyl carrier protein: C770_GR4Chr1335.
  3-Hydroxypropionyl-CoA <=> Propenoyl-CoA. 3-Hydroxypropionyl-CoA <=> Propenoyl-CoA + H2O (R03045, EC 4.2.1.17). Catalysed by enoyl-CoA hydratase: C770_GR4Chr0375; 3-hydroxyacyl-CoA dehydrogenase / enoyl-CoA hydratase / 3-hydroxybutyryl-CoA epimerase: C770_GR4Chr0529.
  Propanoyl-CoA <=> (S)-Methylmalonyl-CoA. ATP + Propanoyl-CoA + HCO3- <=> ADP + Orthophosphate + (S)-Methylmalonyl-CoA (R01859, EC 6.4.1.3). Catalysed by propionyl-CoA carboxylase alpha subunit: C770_GR4pD0168; propionyl-CoA carboxylase beta subunit: C770_GR4pD0169.
  (S)-Methylmalonyl-CoA <=> (R)-Methylmalonyl-CoA. (R)-Methylmalonyl-CoA <=> (S)-Methylmalonyl-CoA (R02765, EC 5.1.99.1). Catalysed by methylmalonyl-CoA/ethylmalonyl-CoA epimerase: C770_GR4Chr1298.
  (R)-Methylmalonyl-CoA <=> Succinyl-CoA (R00833, EC 5.4.99.2). Catalysed by methylmalonyl-CoA mutase: C770_GR4pD0167.
  Crotonoyl-CoA <=> (S)-3-Hydroxybutanoyl-CoA. (S)-3-Hydroxybutanoyl-CoA <=> Crotonoyl-CoA + H2O (R03026, EC 4.2.1.17). Catalysed by enoyl-CoA hydratase: C770_GR4Chr0375; 3-hydroxyacyl-CoA dehydrogenase / enoyl-CoA hydratase / 3-hydroxybutyryl-CoA epimerase: C770_GR4Chr0529.
  (S)-3-Hydroxybutanoyl-CoA <=> Acetoacetyl-CoA. (S)-3-Hydroxybutanoyl-CoA + NAD+ <=> Acetoacetyl-CoA + NADH + H+ (R01975, EC 1.1.1.35). Catalysed by 3-hydroxyacyl-CoA dehydrogenase / enoyl-CoA hydratase / 3-hydroxybutyryl-CoA epimerase: C770_GR4Chr0529; 3-hydroxyacyl-CoA dehydrogenase: C770_GR4pD0071.
  Acetoacetyl-CoA <=> Acetyl-CoA. 2 Acetyl-CoA <=> CoA + Acetoacetyl-CoA (R00238, EC 2.3.1.9). Catalysed by acetyl-CoA C-acetyltransferase: C770_GR4Chr0530, C770_GR4Chr0885, C770_GR4Chr1732, C770_GR4Chr3357, C770_GR4pC0585.
  Catechol <=> 2-Hydroxymuconate semialdehyde. Catechol + Oxygen <=> 2-Hydroxymuconate semialdehyde (R00816, EC 1.13.11.2). Catalysed by catechol 2,3-dioxygenase: C770_GR4Chr0989.
  2-Hydroxymuconate <=> gamma-Oxalocrotonate (R03966, EC 5.3.2.6). Catalysed by 4-oxalocrotonate tautomerase: C770_GR4Chr2024, C770_GR4pC0167, C770_GR4pC0758, C770_GR4pD1387.
  4-Methylcatechol <=> 2-Hydroxy-5-methyl-cis,cis-muconic semialdehyde. 4-Methylcatechol + Oxygen <=> 2-Hydroxy-5-methyl-cis,cis-muconic semialdehyde (R05295, EC 1.13.11.2). Catalysed by catechol 2,3-dioxygenase: C770_GR4Chr0989.
  2-Hydroxy-5-methyl-cis,cis-muconate <=> 2-Oxo-5-methyl-cis-muconate (R05389, EC 5.3.2.6). Catalysed by 4-oxalocrotonate tautomerase: C770_GR4Chr2024, C770_GR4pC0167, C770_GR4pC0758, C770_GR4pD1387.
  Acetoacetyl-CoA <=> (R)-3-Hydroxybutanoyl-CoA. (R)-3-Hydroxybutanoyl-CoA + NADP+ <=> Acetoacetyl-CoA + NADPH + H+ (R01977, EC 1.1.1.36). Catalysed by acetoacetyl-CoA reductase: C770_GR4Chr3356.
  (2S)-Ethylmalonyl-CoA <=> (2R)-Ethylmalonyl-CoA (R09979, EC 5.1.99.1). Catalysed by methylmalonyl-CoA/ethylmalonyl-CoA epimerase: C770_GR4Chr1298.
  Oxaloacetate + Acetyl-CoA <=> Citrate. Citrate + CoA <=> Acetyl-CoA + H2O + Oxaloacetate (R00351, EC 2.3.3.1). Catalysed by citrate synthase: C770_GR4Chr1527.
